Fatty acid elongation in Lactobacillus rhamnosus (strain Lc 705)
Subsystem of Path2Models BMID000000141617, a genome-scale metabolic model of Lactobacillus rhamnosus (strain Lc 705). It holds 2 reactions and 2 genes.
The model assigns no subsystems; reactions are grouped by the KEGG pathway of their KEGG reaction, so a group may be only a fragment of its pathway. Arrows are two-way because the pipeline did not curate directions.

1. butanoyl-CoA:acetyl-CoA C-butanoyltransferase (MNXR343_i), EC 2.3.1.155, 2.3.1.16, 2.3.1.9
   CoA + 3-oxohexanoyl-CoA <=> acetyl-CoA(4-) + butanoyl-CoA  (intracellular)
   Genes: LC705_01822

2. Palmitoyl-CoA hydrolase (MNXR1988_i), EC 3.1.2.2, 3.1.2.22
   H2O + palmitoyl-CoA <=> H(+) + palmitate + CoA  (intracellular)
   Genes: LC705_01092